Cysteine Metabolism in an organism or community that the file does not name
Subsystem of CP069317 (sDiegoMart/coralme), a genome-scale metabolic model of an organism or community that the file does not name. It holds 10 reactions and 13 genes.
The model file names no subsystems; reactions are grouped by the subsystem or pathway that their identifiers have in BiGG, VMH, KEGG or MetaCyc, so a group may be only a fragment of its pathway.

1. Adenylyl-sulfate kinase, EC 2.7.1.25, 2.7.7.4
   ATP + Adenosine 5'-phosphosulfate -> ADP + H+ + 3'-Phosphoadenylyl sulfate  (cytosol)
   Genes: G_PA14_57720 and G_PA14_57710
   Rhea 24152, 24153; KEGG R00509; MetaNetX MNXR95159

2. Phosphoadenylyl-sulfate reductase (thioredoxin), EC 1.8.4.8
   3'-Phosphoadenylyl sulfate + Reduced thioredoxin -> 2 H+ + Adenosine 3',5'-bisphosphate + Sulfite + Oxidized thioredoxin  (cytosol)
   Genes: (G_PA14_41840 and G_PA14_11340) or (G_PA14_41840 and G_PA14_69200)
   KEGG R02021; MetaNetX MNXR102376

3. 3',5'-bisphosphate nucleotidase, EC 3.1.3.7, 3.1.3.97
   H2O + Adenosine 3',5'-bisphosphate -> Phosphate + AMP  (cytosol)
   Genes: G_PA14_68370
   Rhea 10040, 10041; KEGG R00188; MetaNetX MNXR96321

4. Sulfite reductase (NADPH2), EC 1.8.1.2
   5 H+ + 3 NADPH + Sulfite -> 3 H2O + 3 NADP+ + Hydrogen sulfide  (cytosol)
   Genes: G_PA14_58560
   Rhea 13801, 13802; KEGG R00858; MetaNetX MNXR104650

5. Cysteine synthase, EC 2.5.1.47, 2.5.1.65
   O-Acetyl-L-serine + Hydrogen sulfide -> H+ + L-Cysteine + Acetate  (cytosol)
   Genes: G_PA14_29110 or G_PA14_52210
   Rhea 14829, 14830; KEGG R00897; MetaNetX MNXR97007

6. Phosphoadenylyl-sulfate reductase (glutaredoxin), EC 1.8.4.8
   3'-Phosphoadenylyl sulfate + Glutaredoxin (reduced) -> 2 H+ + Adenosine 3',5'-bisphosphate + Sulfite + Glutaredoxin (oxidized)  (cytosol)
   Genes: G_PA14_41840 and G_PA14_67740
   MetaNetX MNXR102377

7. Alanyl aminopeptidase (cys-gly), EC 3.4.11.1, 3.4.11.2, 3.4.11.23, 3.4.13.-, 3.4.13.18
   H2O + Cys-Gly -> L-Cysteine + Glycine  (cytosol)
   Genes: G_PA14_24270 or G_PA14_14470
   Rhea 28783, 28784; KEGG R00899; MetaNetX MNXR95828

8. Serine O-acetyltransferase, EC 2.3.1.30
   Acetyl-CoA + L-Serine <-> CoA + O-Acetyl-L-serine  (cytosol)
   Genes: G_PA14_14700
   Rhea 24560, 24561; KEGG R00586; MetaNetX MNXR104275

9. O-acetyl-L-serine sulfhydrylase, EC 2.5.1.47
   O-Acetyl-L-serine + Thiosulfate -> Acetate + S-Sulfo-L-cysteine  (cytosol)
   Genes: G_PA14_52210
   Rhea 30891, 30892; KEGG R03132; MetaNetX MNXR95415

10. S-sulfo-L-cysteine sulfite lyase
   S-Sulfo-L-cysteine + 2 Reduced glutathione -> H+ + Sulfite + L-Cysteine + Oxidized glutathione  (cytosol)
   MetaNetX MNXR104299